GDP-mannosebiosynthesisI in an organism or community that the file does not name
Subsystem of PlantCoreMetabolism v2.0.0 (cropsinsilico/tissue-specific-FBA-models), a genome-scale metabolic model of an organism or community that the file does not name. It holds 4 reactions.

reaction | equation | compartment | EC | gene rule | PMID
2.7.7.13_RXN_c: 2.7.7.13-RXN:Mannose-1-phosphate guanylyltransferase | MANNOSE-1P + 0.35 aGTP + 0.65 GTP + H+ => GDP-MANNOSE + 0.35 aPPI + 0.65 PPi | cytoplasm | 2.7.7.13 | - | -
PGLUCISOM_RXN_c: PGLUCISOM-RXN:Glucose-6-phosphate isomerase | GLC-6-P <=> FRUCTOSE-6P | cytoplasm | 5.3.1.9 | - | -
MANNPISOM_RXN_c: MANNPISOM-RXN:Mannose-6-phosphate isomerase | FRUCTOSE-6P <=> MANNOSE-6P | cytoplasm | 5.3.1.8 | - | -
PGLUCISOM_RXN_p: PGLUCISOM-RXN:Glucose-6-phosphate isomerase | GLC-6-P <=> FRUCTOSE-6P | plastid | 5.3.1.9 | - | -